Leukotriene metabolism in Homo sapiens
Subsystem of blankName (saracardoso/Metabolic_Models), a genome-scale metabolic model of Homo sapiens. It holds 169 reactions and 205 genes.

reaction | equation | compartment | EC | gene rule | PMID
MAR01084 | H+ + leukotriene C4 → 5-L-gamma-glutamyl + LTD4 | extracellular | 2.3.2.2 | GGT5 or GGT1 or GGTLC2 or GGT7 or GGT2P or GGTLC1 or GGT6 | 6122208 Closed in the default model.
MAR01085 | H2O + LTD4 → glycine + leukotriene E4 | extracellular | 3.4.13.19 | DPEP1 or DPEP3 or DPEP2 | 3563417, 6293969 Closed in the default model.
MAR01088 | CoA + H+ + N-acetyl-LTE4 ⇌ acetyl-CoA + leukotriene E4 | cytosol | 2.3.1.- | ZDHHC6 or HHAT or LPCAT2 or NAT14 or SH3GLB1 or ZDHHC8 or PNPLA3 or NAA10 or PORCN or ZDHHC15 or PLA2G15 or ZDHHC2 or YKT6 or NAT9 or NAA40 or LPCAT3 or NAA50 or NAA60 or LPGAT1 or MBOAT7 or PLAAT2 or NAT10 or ZDHHC4 or ESCO1 or MBOAT2 or NAT8 or LIPT1 or LPCAT1 or ZDHHC7 or ZDHHC5 or ZDHHC1 or ZDHHC12 or ZDHHC3 or ZDHHC19 or NAT16 or ZDHHC16 or ESCO2 or MBOAT1 or LCLAT1 or NAA20 or ZDHHC24 or ZDHHC14 or ZDHHC21 or LPCAT4 or ZDHHC13 or ZDHHC22 or MBOAT4 or ZDHHC20 or DGAT2L6 or ZDHHC23 or SATL1 or ZDHHC17 or ZDHHC9 or ZDHHC11 or GLYATL3 or ZDHHC18 or ZDHHC11B or NAA80 | 9870464, 9755286, 10833489, 9526099
MAR01087 | H+ + leukotriene E4 → 11-trans-LTE4 | cytosol | - | - | -
MAR01091 | CoA + H+ + N-acetyl-LTE4 ⇌ acetyl-CoA + leukotriene E4 | nucleus | 2.3.1.- | ZDHHC6 or HHAT or LPCAT2 or NAT14 or SH3GLB1 or ZDHHC8 or PNPLA3 or NAA10 or PORCN or ZDHHC15 or PLA2G15 or ZDHHC2 or YKT6 or NAT9 or NAA40 or LPCAT3 or NAA50 or NAA60 or LPGAT1 or MBOAT7 or PLAAT2 or NAT10 or ZDHHC4 or ESCO1 or MBOAT2 or NAT8 or LIPT1 or LPCAT1 or ZDHHC7 or ZDHHC5 or ZDHHC1 or ZDHHC12 or ZDHHC3 or ZDHHC19 or NAT16 or ZDHHC16 or ESCO2 or MBOAT1 or LCLAT1 or NAA20 or ZDHHC24 or ZDHHC14 or ZDHHC21 or LPCAT4 or ZDHHC13 or ZDHHC22 or MBOAT4 or ZDHHC20 or DGAT2L6 or ZDHHC23 or SATL1 or ZDHHC17 or ZDHHC9 or ZDHHC11 or GLYATL3 or ZDHHC18 or ZDHHC11B or NAA80 | 9870464, 9755286, 10833489, 9526099
MAR01093 | 5,6-epoxytetraene + H2O + NADP+ → H+ + leukotriene A4 + NADPH + O2 | cytosol | 1.13.11.31, 1.13.11.34 | ALOX5 or ALOX12 | 10224163, 9870464, 11323741 Closed in the default model.
MAR01080 | H2O + leukotriene A4 → leukotriene B4 | cytosol | 3.3.2.6, 3.4.11.6 | LTA4H or RNPEP | 6490615, 2995393
MAR01100 | leukotriene B4 + NAD+ → 12-keto-LTB4 + H+ + NADH | cytosol | 1.1.1.184 | DHRS4 or CBR1 or CBR3 | 9862787, 11368003, 9799565
MAR01107 | 12-keto-LTB4 + H+ + NADPH + O2 → 12-oxo-20-hydroxy-LTB4 + H2O + NADP+ | cytosol | 1.14.13.30 | CYP4F11 or CYP4F22 or CYP4F2 or CYP4F8 or CYP4F3 | 9799565, 9862787, 11368003
MAR01109 | 12-oxo-20-hydroxy-LTB4 + H+ + NADPH + O2 → 12-oxo-20-dihydroxy-LTB4 + H2O + NADP+ | cytosol | 1.14.13.30 | CYP4F11 or CYP4F22 or CYP4F2 or CYP4F8 or CYP4F3 | 9799565, 9862787, 11368003
MAR01111 | 12-oxo-20-dihydroxy-LTB4 + H+ + NADPH + O2 → 12-oxo-20-trihydroxy-LTB4 + H2O + NADP+ | cytosol | 1.14.13.30 | CYP4F11 or CYP4F22 or CYP4F2 or CYP4F8 or CYP4F3 | 9799565, 9862787, 11368003
MAR01114 | 12-oxo-20-carboxy-LTB4 + H+ + H2O ⇌ 12-oxo-20-trihydroxy-LTB4 | cytosol | - | - | 9799565, 9862787, 11368003
MAR01113 | 12,20-dioxo-LTB4 + H2O ⇌ 12-oxo-20-dihydroxy-LTB4 | cytosol | - | - | 9799565, 9862787, 11368003
MAR01119 | 12-keto-LTB4 + GSH ⇌ 12-oxo-c-LTB3 | cytosol | 2.5.1.18 | MGST1 or GSTO2 or GSTP1 or MGST2 or GSTT2 or GSTZ1 or GSTT2B or GSTM1 or GSTM5 or GSTM3 or MGST3 or PTGES or GSTO1 or HPGDS or GSTM4 or GSTA4 or GSTA3 or GSTA5 or GSTK1 or GSTM2 or GSTA1 or GSTA2 | 8244977
MAR01123 | 10,11-dihydro-12R-hydroxy-LTC4 + NADP+ ⇌ 12-oxo-c-LTB3 + H+ + NADPH | cytosol | 1.1.1.184 | DHRS4 or CBR1 or CBR3 | 8244977
MAR01228 | 12-keto-LTB4 + H+ + NADH → 10,11-dihydro-12-oxo-LTB4 + NAD+ | cytosol | 1.3.1.- | PTGR1 or HSD17B12 or TECRL | 9862787, 8244977 Closed in the default model.
MAR01231 | 10,11-dihydro-12-oxo-LTB4 + H+ + NADPH → 10,11-dihydro-LTB4 + NADP+ | cytosol | 1.1.1.184 | DHRS4 or CBR1 or CBR3 | 9862787, 8244977 Closed in the default model.
MAR01234 | 10,11-dihydro-LTB4 + H+ + NADPH + O2 → 20-OH-10,11-dihydro-LTB4 + H2O + NADP+ | cytosol | 1.14.13.30 | CYP4F11 or CYP4F22 or CYP4F2 or CYP4F8 or CYP4F3 | 9862787, 8244977 Closed in the default model.
MAR01236 | 20-OH-10,11-dihydro-LTB4 + H+ + NADPH + O2 → 10,11-dihydro-20-dihydroxy-LTB4 + H2O + NADP+ | cytosol | 1.14.13.30 | CYP4F11 or CYP4F22 or CYP4F2 or CYP4F8 or CYP4F3 | 9862787, 8244977 Closed in the default model.
MAR01238 | 10,11-dihydro-20-dihydroxy-LTB4 + H+ + NADPH + O2 → 10,11-dihydro-20-trihydroxy-LTB4 + H2O + NADP+ | cytosol | 1.14.13.30 | CYP4F11 or CYP4F22 or CYP4F2 or CYP4F8 or CYP4F3 | 9862787, 8244977 Closed in the default model.
MAR01241 | 10,11-dihydro-20-trihydroxy-LTB4 ⇌ 20-COOH-10,11-dihydro-LTB4 + H+ + H2O | cytosol | - | - | -
MAR01244 | 20-COOH-10,11-dihydro-LTB4 + NADP+ → 20-COOH-LTB4 + H+ + NADPH | cytosol | 1.1.1.184 | DHRS4 or CBR1 or CBR3 | 9862787, 8847485
MAR01132 | 20-COOH-LTB4 + 2 H+ + NADH ⇌ 20-oxo-LTB4 + H2O + NAD+ | cytosol | 1.2.1.3 | ALDH3A2 or ALDH2 or ALDH1B1 or ALDH9A1 or ALDH7A1 | 9799565, 9862787, 11368003
MAR01129 | 20-OH-LTB4 + NAD+ ⇌ 20-oxo-LTB4 + H+ + NADH | cytosol | 1.1.1.1 | ADHFE1 or ADH6 or ADH1A or ADH7 or ADH1B or ADH5 or ADH4 or ADH1C | 9862787, 11368003, 9799565
MAR01248 | 20-COOH-LTB4 + ATP + CoA → 20-CoA-20-oxo-LTB4 + AMP + PPi | cytosol | 6.2.1.3 | ACSL4 or ACSBG1 or ACSL3 or ACSBG2 or SLC27A2 or ACSL1 or ACSL6 or ACSL5 or MEIKIN | 9784915 Closed in the default model.
MAR01263 | 10,11-dihydro-LTB4-CoA + AMP + PPi ⇌ 10,11-dihydro-LTB4 + ATP + CoA | cytosol | 6.2.1.3 | ACSL4 or ACSBG1 or ACSL3 or ACSBG2 or SLC27A2 or ACSL1 or ACSL6 or ACSL5 or MEIKIN | 9784915
MAR01285 | 10,11-dihydro-12-epi-LTB4 ⇌ 10,11-dihydro-LTB4 | cytosol | - | - | 9862787, 8244977
MAR01126 | H+ + leukotriene B4 + NADPH + O2 → 20-OH-LTB4 + H2O + NADP+ | cytosol | 1.14.13.30 | CYP4F11 or CYP4F22 or CYP4F2 or CYP4F8 or CYP4F3 | -
MAR01137 | 20-OH-LTB4 + H+ + NADPH + O2 → 20-dihydroxy-LTB4 + H2O + NADP+ | cytosol | 1.14.13.30 | CYP4F11 or CYP4F22 or CYP4F2 or CYP4F8 or CYP4F3 | 9799565, 9862787, 11368003
MAR01139 | 20-dihydroxy-LTB4 + H+ + NADPH + O2 → 20-trihydroxy-LTB4 + H2O + NADP+ | cytosol | 1.14.13.30 | CYP4F11 or CYP4F22 or CYP4F2 or CYP4F8 or CYP4F3 | 9799565, 9862787, 11368003
MAR01081 | GSH + leukotriene A4 → leukotriene C4 | cytosol | 4.4.1.20 | LTC4S | 8052639, 7937884
MAR04796 | H2O + leukotriene C4 → glutamate + LTD4 | cytosol | 2.3.2.2 | GGT5 or GGT1 or GGTLC2 or GGT7 or GGT2P or GGT6 or GGTLC3 | 1968061 Closed in the default model.
MAR01092 | H2O + leukotriene A4 → 12-epi-LTB4 | cytosol | - | - | -
MAR01096 | H+ + leukotriene A4 + NADPH + O2 → 5,6-epoxytetraene + H2O + NADP+ | nucleus | 1.13.11.31, 1.13.11.34 | ALOX5 or ALOX12 | 10224163, 9870464, 11323741 Closed in the default model.
MAR01098 | 13,14-dihydro-15-oxo-lipoxin A4 + NADP+ ⇌ 15-oxo-lipoxin A4 + H+ + NADPH | cytosol | 1.1.1.- | HSD17B14 or HSD3B7 or DHRS2 or HTATIP2 or RDH10 or MDH1B or RDH12 or CBR4 or CTBP1 or RDH13 or BDH2 or HSD11B1L or SDR9C7 or SDR16C5 or HSD11B2 or SDR42E2 or SDR42E1 or WWOX or AKR1C1 or ADH5 or AKR1B10 or HSD17B11 or AKR1C4 or HSD17B8 or AKR1B15 or RDH14 | 10837478
MAR01097 | 15-oxo-lipoxin A4 + H+ + NADH ⇌ lipoxin A4 + NAD+ | cytosol | 1.1.1.141 | HPGD | -
MAR01099 | 13,14-dihydro-15-oxo-lipoxin A4 + H+ + NADPH ⇌ 13,14-dihydro-lipoxin A4 + NADP+ | cytosol | 1.1.1.141 | HPGD | -
MAR01101 | leukotriene B4 + NAD+ → 12-keto-LTB4 + H+ + NADH | mitochondria | 1.1.1.184 | DHRS4 or CBR1 or CBR3 | 9862787, 11368003, 9799565
MAR01120 | 12-keto-LTB4 + GSH ⇌ 12-oxo-c-LTB3 | mitochondria | 2.5.1.18 | MGST1 or GSTO2 or GSTP1 or MGST2 or GSTT2 or GSTZ1 or GSTT2B or GSTM1 or GSTM5 or GSTM3 or MGST3 or PTGES or GSTO1 or HPGDS or GSTM4 or GSTA4 or GSTA3 or GSTA5 or GSTK1 or GSTM2 or GSTA1 or GSTA2 | 8244977
MAR01124 | 10,11-dihydro-12R-hydroxy-LTC4 + NADP+ ⇌ 12-oxo-c-LTB3 + H+ + NADPH | mitochondria | 1.1.1.184 | DHRS4 or CBR1 or CBR3 | 8244977
MAR01229 | 12-keto-LTB4 + H+ + NADH → 10,11-dihydro-12-oxo-LTB4 + NAD+ | mitochondria | 1.3.1.- | PTGR1 or HSD17B12 or TECRL | 9862787, 8244977 Closed in the default model.
MAR01232 | 10,11-dihydro-12-oxo-LTB4 + H+ + NADPH → 10,11-dihydro-LTB4 + NADP+ | mitochondria | 1.1.1.184 | DHRS4 or CBR1 or CBR3 | 9862787, 8244977 Closed in the default model.
MAR01102 | leukotriene B4 + NADP+ → 12-keto-LTB4 + H+ + NADPH | mitochondria | 1.1.1.184 | DHRS4 or CBR1 or CBR3 | 7929234, 1326548 Closed in the default model.
MAR01103 | leukotriene B4 + NAD+ → 12-keto-LTB4 + H+ + NADH | endoplasmic reticulum | 1.1.1.184 | DHRS4 or CBR1 or CBR3 | 9862787, 11368003, 9799565
MAR01108 | 12-keto-LTB4 + H+ + NADPH + O2 → 12-oxo-20-hydroxy-LTB4 + H2O + NADP+ | endoplasmic reticulum | 1.14.13.30 | CYP4F11 or CYP4F22 or CYP4F2 or CYP4F8 or CYP4F3 | 9799565, 9862787, 11368003
MAR01110 | 12-oxo-20-hydroxy-LTB4 + H+ + NADPH + O2 → 12-oxo-20-dihydroxy-LTB4 + H2O + NADP+ | endoplasmic reticulum | 1.14.13.30 | CYP4F11 or CYP4F22 or CYP4F2 or CYP4F8 or CYP4F3 | 9799565, 9862787, 11368003
MAR01112 | 12-oxo-20-dihydroxy-LTB4 + H+ + NADPH + O2 → 12-oxo-20-trihydroxy-LTB4 + H2O + NADP+ | endoplasmic reticulum | 1.14.13.30 | CYP4F11 or CYP4F22 or CYP4F2 or CYP4F8 or CYP4F3 | 9799565, 9862787, 11368003
MAR01115 | 12-oxo-20-carboxy-LTB4 + H+ + H2O ⇌ 12-oxo-20-trihydroxy-LTB4 | endoplasmic reticulum | - | - | 9799565, 9862787, 11368003
MAR01121 | 12-keto-LTB4 + GSH ⇌ 12-oxo-c-LTB3 | endoplasmic reticulum | 2.5.1.18 | MGST1 or GSTO2 or GSTP1 or MGST2 or GSTT2 or GSTZ1 or GSTT2B or GSTM1 or GSTM5 or GSTM3 or MGST3 or PTGES or GSTO1 or HPGDS or GSTM4 or GSTA4 or GSTA3 or GSTA5 or GSTK1 or GSTM2 or GSTA1 or GSTA2 | 8244977
MAR01105 | leukotriene B4 + NADP+ → 12-keto-LTB4 + H+ + NADPH | peroxisome | 1.1.1.184 | DHRS4 or CBR1 or CBR3 | 7929234, 1326548
MAR01122 | 12-keto-LTB4 + GSH ⇌ 12-oxo-c-LTB3 | peroxisome | 2.5.1.18 | MGST1 or GSTO2 or GSTP1 or MGST2 or GSTT2 or GSTZ1 or GSTT2B or GSTM1 or GSTM5 or GSTM3 or MGST3 or PTGES or GSTO1 or HPGDS or GSTM4 or GSTA4 or GSTA3 or GSTA5 or GSTK1 or GSTM2 or GSTA1 or GSTA2 | 8244977
MAR01125 | 10,11-dihydro-12R-hydroxy-LTC4 + NADP+ ⇌ 12-oxo-c-LTB3 + H+ + NADPH | peroxisome | 1.1.1.184 | DHRS4 or CBR1 or CBR3 | 8244977
MAR01230 | 12-keto-LTB4 + H+ + NADH → 10,11-dihydro-12-oxo-LTB4 + NAD+ | peroxisome | 1.3.1.- | PTGR1 or HSD17B12 or TECRL | 9862787, 8244977
MAR01233 | 10,11-dihydro-12-oxo-LTB4 + H+ + NADPH → 10,11-dihydro-LTB4 + NADP+ | peroxisome | 1.1.1.184 | DHRS4 or CBR1 or CBR3 | 9862787, 8244977 Closed in the default model.
MAR01282 | 10,11-dihydro-12-epi-LTB4 + NADP+ ⇌ 10,11-dihydro-12-oxo-LTB4 + H+ + NADPH | peroxisome | 1.1.1.184 | DHRS4 or CBR1 or CBR3 | -
MAR01106 | leukotriene B4 + NAD+ → 12-keto-LTB4 + H+ + NADH | peroxisome | 1.1.1.184 | DHRS4 or CBR1 or CBR3 | 9862787, 11368003, 9799565 Closed in the default model.
MAR01116 | 12-oxo-10,11-dihydro-20-COOH-LTB4 + NADP+ ⇌ 12-oxo-20-carboxy-LTB4 + H+ + NADPH | cytosol | 1.1.1.184 | DHRS4 or CBR1 or CBR3 | 8244977, 9862787
MAR01117 | 12-oxo-10,11-dihydro-20-COOH-LTB4 + NADP+ ⇌ 12-oxo-20-carboxy-LTB4 + H+ + NADPH | endoplasmic reticulum | 1.1.1.184 | DHRS4 or CBR1 or CBR3 | 8244977, 9862787
MAR01127 | H+ + leukotriene B4 + NADPH + O2 → 20-OH-LTB4 + H2O + NADP+ | mitochondria | 1.14.13.30 | CYP4F11 or CYP4F22 or CYP4F2 or CYP4F8 or CYP4F3 | -
MAR01130 | 20-OH-LTB4 + NAD+ ⇌ 20-oxo-LTB4 + H+ + NADH | mitochondria | 1.1.1.1 | ADHFE1 or ADH6 or ADH1A or ADH7 or ADH1B or ADH5 or ADH4 or ADH1C | 9862787, 11368003, 9799565
MAR01133 | 20-COOH-LTB4 + 2 H+ + NADH ⇌ 20-oxo-LTB4 + H2O + NAD+ | mitochondria | 1.2.1.3 | ALDH3A2 or ALDH2 or ALDH1B1 or ALDH9A1 or ALDH7A1 | 9799565, 9862787, 11368003
MAR01128 | H+ + leukotriene B4 + NADPH + O2 → 20-OH-LTB4 + H2O + NADP+ | endoplasmic reticulum | 1.14.13.30 | CYP4F11 or CYP4F22 or CYP4F2 or CYP4F8 or CYP4F3 | - Closed in the default model.
MAR01131 | 20-OH-LTB4 + NAD+ → 20-oxo-LTB4 + H+ + NADH | endoplasmic reticulum | 1.1.1.1 | ADHFE1 or ADH6 or ADH1A or ADH7 or ADH1B or ADH5 or ADH4 or ADH1C | 9862787, 11368003, 9799565 Closed in the default model.
MAR01138 | 20-OH-LTB4 + H+ + NADPH + O2 → 20-dihydroxy-LTB4 + H2O + NADP+ | endoplasmic reticulum | 1.14.13.30 | CYP4F11 or CYP4F22 or CYP4F2 or CYP4F8 or CYP4F3 | 9799565, 9862787, 11368003 Closed in the default model.
MAR01136 | 20-dihydroxy-LTB4 → 20-oxo-LTB4 + H2O | endoplasmic reticulum | - | - | 9799565, 9862787, 11368003 Closed in the default model.
MAR01140 | 20-dihydroxy-LTB4 + H+ + NADPH + O2 → 20-trihydroxy-LTB4 + H2O + NADP+ | endoplasmic reticulum | 1.14.13.30 | CYP4F11 or CYP4F22 or CYP4F2 or CYP4F8 or CYP4F3 | 9799565, 9862787, 11368003 Closed in the default model.
MAR01134 | 20-COOH-LTB4 + 2 H+ + NADH → 20-oxo-LTB4 + H2O + NAD+ | endoplasmic reticulum | 1.2.1.3 | ALDH3A2 or ALDH2 or ALDH1B1 or ALDH9A1 or ALDH7A1 | 9799565, 9862787, 11368003 Closed in the default model.
MAR01142 | 20-COOH-LTB4 + H+ + H2O → 20-trihydroxy-LTB4 | endoplasmic reticulum | - | - | 9799565, 9862787, 11368003 Closed in the default model.
MAR01146 | 5-oxo-6-trans-LTB4 + H+ + NADPH ⇌ 6-trans-LTB4 + NADP+ | cytosol | 1.1.1.184 | DHRS4 or CBR1 or CBR3 | 9694844
MAR01147 | 5-oxo-6-trans-LTB4 + H+ + NADPH ⇌ 6-trans-LTB4 + NADP+ | mitochondria | 1.1.1.184 | DHRS4 or CBR1 or CBR3 | 9694844
MAR01148 | 5-oxo-6-trans-LTB4 + H+ + NADPH ⇌ 6-trans-LTB4 + NADP+ | peroxisome | 1.1.1.184 | DHRS4 or CBR1 or CBR3 | 9694844
MAR01149 | 5-oxo-6-trans-LTB4 + H+ + NADPH ⇌ 6,7-dihydro-5-oxo-LTB4 + NADP+ | cytosol | - | CYP3A43 or CYP2D6 or CYP3A5 or CYP2C18 or CYP2E1 or CYP2J2 or CYP19A1 or CYP1B1 or CYP2C9 or CYP2C8 or CYP1A1 or CYP1A2 or CYP4B1 or CYP2U1 or CYP3A4 or CYP3A7 or CYP2S1 or CYP4F11 or CYP4Z1 or CYP4F12 or CYP4X1 or CYP4F8 or CYP2B6 or CYP2F1 or CYP2A13 or CYP2A7 or CYP2A6 or CYP3A7-CYP3A51P | -
MAR01153 | 6,7-dihydro-5-oxo-LTB4 + H+ + NADPH ⇌ 6,7-dihydro-LTB4 + NADP+ | cytosol | 1.14.14.1 | CYP3A43 or CYP2D6 or CYP3A5 or CYP2C18 or CYP2E1 or CYP2J2 or CYP19A1 or CYP1B1 or CYP2C9 or CYP2C8 or CYP1A1 or CYP1A2 or CYP4B1 or CYP2U1 or CYP3A4 or CYP3A7 or CYP2C19 or CYP2S1 or CYP4F11 or CYP4Z1 or CYP4F12 or CYP4X1 or CYP4F8 or CYP2B6 or CYP2F1 or CYP2A13 or CYP2A7 or CYP2A6 or CYP3A7-CYP3A51P | 9694844
MAR01157 | 5-oxo-12(R)-hydroxy-eicosa-(8E,10E,14Z)-trienoyl-CoA + AMP + PPi ⇌ 6,7-dihydro-5-oxo-LTB4 + ATP + CoA | cytosol | 6.2.1.3 | ACSL4 or ACSBG1 or ACSL3 or ACSBG2 or SLC27A2 or ACSL1 or ACSL6 or ACSL5 or MEIKIN | 9784915
MAR01150 | 5-oxo-6-trans-LTB4 + H+ + NADPH ⇌ 6,7-dihydro-5-oxo-LTB4 + NADP+ | mitochondria | - | CYP3A43 or CYP2D6 or CYP3A5 or CYP2C18 or CYP2E1 or CYP2J2 or CYP19A1 or CYP1B1 or CYP2C9 or CYP2C8 or CYP1A1 or CYP1A2 or CYP4B1 or CYP2U1 or CYP3A4 or CYP3A7 or CYP2S1 or CYP4F11 or CYP4Z1 or CYP4F12 or CYP4X1 or CYP4F8 or CYP2B6 or CYP2F1 or CYP2A13 or CYP2A7 or CYP2A6 or CYP3A7-CYP3A51P | -
MAR01154 | 6,7-dihydro-5-oxo-LTB4 + H+ + NADPH ⇌ 6,7-dihydro-LTB4 + NADP+ | mitochondria | 1.14.14.1 | CYP3A43 or CYP2D6 or CYP3A5 or CYP2C18 or CYP2E1 or CYP2J2 or CYP19A1 or CYP1B1 or CYP2C9 or CYP2C8 or CYP1A1 or CYP1A2 or CYP4B1 or CYP2U1 or CYP3A4 or CYP3A7 or CYP2C19 or CYP2S1 or CYP4F11 or CYP4Z1 or CYP4F12 or CYP4X1 or CYP4F8 or CYP2B6 or CYP2F1 or CYP2A13 or CYP2A7 or CYP2A6 or CYP3A7-CYP3A51P | 9694844
MAR01151 | 5-oxo-6-trans-LTB4 + H+ + NADPH ⇌ 6,7-dihydro-5-oxo-LTB4 + NADP+ | endoplasmic reticulum | - | CYP3A43 or CYP2D6 or CYP3A5 or CYP2C18 or CYP2E1 or CYP2J2 or CYP19A1 or CYP1B1 or CYP2C9 or CYP2C8 or CYP1A1 or CYP1A2 or CYP4B1 or CYP2U1 or CYP3A4 or CYP3A7 or CYP2S1 or CYP4F11 or CYP4Z1 or CYP4F12 or CYP4X1 or CYP4F8 or CYP2B6 or CYP2F1 or CYP2A13 or CYP2A7 or CYP2A6 or CYP3A7-CYP3A51P | -
MAR01155 | 6,7-dihydro-5-oxo-LTB4 + H+ + NADPH ⇌ 6,7-dihydro-LTB4 + NADP+ | endoplasmic reticulum | 1.14.14.1 | CYP3A43 or CYP2D6 or CYP3A5 or CYP2C18 or CYP2E1 or CYP2J2 or CYP19A1 or CYP1B1 or CYP2C9 or CYP2C8 or CYP1A1 or CYP1A2 or CYP4B1 or CYP2U1 or CYP3A4 or CYP3A7 or CYP2C19 or CYP2S1 or CYP4F11 or CYP4Z1 or CYP4F12 or CYP4X1 or CYP4F8 or CYP2B6 or CYP2F1 or CYP2A13 or CYP2A7 or CYP2A6 or CYP3A7-CYP3A51P | 9694844
MAR01152 | 5-oxo-6-trans-LTB4 + H+ + NADPH ⇌ 6,7-dihydro-5-oxo-LTB4 + NADP+ | peroxisome | - | CYP3A43 or CYP2D6 or CYP3A5 or CYP2C18 or CYP2E1 or CYP2J2 or CYP19A1 or CYP1B1 or CYP2C9 or CYP2C8 or CYP1A1 or CYP1A2 or CYP4B1 or CYP2U1 or CYP3A4 or CYP3A7 or CYP2S1 or CYP4F11 or CYP4Z1 or CYP4F12 or CYP4X1 or CYP4F8 or CYP2B6 or CYP2F1 or CYP2A13 or CYP2A7 or CYP2A6 or CYP3A7-CYP3A51P | -
MAR01156 | 6,7-dihydro-5-oxo-LTB4 + H+ + NADPH ⇌ 6,7-dihydro-LTB4 + NADP+ | peroxisome | 1.14.14.1 | CYP3A43 or CYP2D6 or CYP3A5 or CYP2C18 or CYP2E1 or CYP2J2 or CYP19A1 or CYP1B1 or CYP2C9 or CYP2C8 or CYP1A1 or CYP1A2 or CYP4B1 or CYP2U1 or CYP3A4 or CYP3A7 or CYP2C19 or CYP2S1 or CYP4F11 or CYP4Z1 or CYP4F12 or CYP4X1 or CYP4F8 or CYP2B6 or CYP2F1 or CYP2A13 or CYP2A7 or CYP2A6 or CYP3A7-CYP3A51P | 9694844
MAR01158 | 5-oxo-12(R)-hydroxy-eicosa-(8E,10E,14Z)-trienoyl-CoA + AMP + PPi → 6,7-dihydro-5-oxo-LTB4 + ATP + CoA | mitochondria | 6.2.1.3 | ACSL4 or ACSBG1 or ACSL3 or ACSBG2 or SLC27A2 or ACSL1 or ACSL6 or ACSL5 or MEIKIN | 9784915 Closed in the default model.
MAR01159 | 5-oxo-12(R)-hydroxy-eicosa-(8E,10E,14Z)-trienoyl-CoA + AMP + PPi → 6,7-dihydro-5-oxo-LTB4 + ATP + CoA | endoplasmic reticulum | 6.2.1.3 | ACSL4 or ACSBG1 or ACSL3 or ACSBG2 or SLC27A2 or ACSL1 or ACSL6 or ACSL5 or MEIKIN | 9784915 Closed in the default model.
MAR01160 | 5-oxo-12(R)-hydroxy-eicosa-(8E,10E,14Z)-trienoyl-CoA + AMP + PPi → 6,7-dihydro-5-oxo-LTB4 + ATP + CoA | peroxisome | 6.2.1.3 | ACSL4 or ACSBG1 or ACSL3 or ACSBG2 or SLC27A2 or ACSL1 or ACSL6 or ACSL5 or MEIKIN | 9784915 Closed in the default model.
MAR01161 | 5-oxo-12(R)-hydroxy-eicosa-(8E,10E,14Z)-trienoyl-CoA + O2 → 5-oxo-12(R)-hydroxy-eicosa-(2E,8E,10E,14Z)-tetraenoyl-CoA + H2O2 | mitochondria | 1.3.3.6 | ACOX3 or ACOX1 | 7649996
MAR01163 | 5-oxo-12(R)-hydroxy-eicosa-(2E,8E,10E,14Z)-tetraenoyl-CoA + H2O → 3(S),12(R)-dihydroxy-5-oxo-eicosa-(8E,10E,14Z)-trienoyl-CoA | mitochondria | 4.2.1.17 | HADHA and EHHADH and ECHS1 | 7649996
MAR01165 | 3(S),12(R)-dihydroxy-5-oxo-eicosa-(8E,10E,14Z)-trienoyl-CoA + NAD+ → 3,5-dioxo-12(R)-hydroxy-eicosa-(8E,10E,14Z)-trienoyl-CoA + H+ + NADH | mitochondria | 1.1.1.35, 1.1.1.211 | HSD17B10 and HADHA and HADH | 7649996
MAR01167 | 3,5-dioxo-12(R)-hydroxy-eicosa-(8E,10E,14Z)-trienoyl-CoA + CoA → 3-oxo-10(R)-hydroxy-octadeca-(6E,8E,12Z)-trienoyl-CoA + acetyl-CoA | mitochondria | 2.3.1.16, 1.1.1.211 | HADHA and HADHB and ACAA2 | 7649996
MAR01170 | 3-oxo-10(R)-hydroxy-octadeca-(6E,8E,12Z)-trienoyl-CoA + H2O → 3-oxo-10(R)-hydroxy-octadeca-(6E,8E,12Z)-trienoate + CoA + H+ | mitochondria | 3.1.2.2 | ACOT7 or ACOT2 or BAAT or ACOT4 or ACOT1 or ACOT6 | 11673457
MAR01162 | 5-oxo-12(R)-hydroxy-eicosa-(8E,10E,14Z)-trienoyl-CoA + O2 → 5-oxo-12(R)-hydroxy-eicosa-(2E,8E,10E,14Z)-tetraenoyl-CoA + H2O2 | peroxisome | 1.3.3.6 | ACOX3 or ACOX1 | 7649996
MAR01164 | 5-oxo-12(R)-hydroxy-eicosa-(2E,8E,10E,14Z)-tetraenoyl-CoA + H2O → 3(S),12(R)-dihydroxy-5-oxo-eicosa-(8E,10E,14Z)-trienoyl-CoA | peroxisome | 4.2.1.17 | HADHA and EHHADH and ECI1 and ECI2 | 7649996
MAR01166 | 3(S),12(R)-dihydroxy-5-oxo-eicosa-(8E,10E,14Z)-trienoyl-CoA + NAD+ → 3,5-dioxo-12(R)-hydroxy-eicosa-(8E,10E,14Z)-trienoyl-CoA + H+ + NADH | peroxisome | 1.1.1.35, 1.1.1.211 | ACAA1 and EHHADH and HSD17B4 | 7649996
MAR01168 | 3,5-dioxo-12(R)-hydroxy-eicosa-(8E,10E,14Z)-trienoyl-CoA + CoA → 3-oxo-10(R)-hydroxy-octadeca-(6E,8E,12Z)-trienoyl-CoA + acetyl-CoA | peroxisome | 2.3.1.16 | ACAA1 and MYO5B | 7649996
MAR01171 | 3-oxo-10(R)-hydroxy-octadeca-(6E,8E,12Z)-trienoyl-CoA + H2O → 3-oxo-10(R)-hydroxy-octadeca-(6E,8E,12Z)-trienoate + CoA + H+ | peroxisome | 3.1.2.2 | ACOT7 or ACOT2 or BAAT or ACOT4 or ACOT1 or ACOT6 | 11673457
MAR01186 | 5-oxo-(6E)-12-epi-LTB4 ⇌ 5-oxo-12-HETE | cytosol | - | - | 1326548, 7929234
MAR01190 | 5-oxo-(6E)-12-epi-LTB4 + H+ + NADPH ⇌ 6-trans-12-epi-LTB4 + NADP+ | cytosol | 1.1.1.184 | DHRS4 or CBR1 or CBR3 | 9694844
MAR01191 | 5-oxo-(6E)-12-epi-LTB4 + H+ + NADPH ⇌ 6-trans-12-epi-LTB4 + NADP+ | mitochondria | 1.1.1.184 | DHRS4 or CBR1 or CBR3 | 9694844
MAR01192 | 5-oxo-(6E)-12-epi-LTB4 + H+ + NADPH ⇌ 6-trans-12-epi-LTB4 + NADP+ | peroxisome | 1.1.1.184 | DHRS4 or CBR1 or CBR3 | 9694844
MAR01193 | 5-oxo-(6E)-12-epi-LTB4 + H+ + NADPH ⇌ 6,7-dihydro-5-oxo-12-epi-LTB4 + NADP+ | cytosol | 1.14.14.1 | CYP3A43 or CYP2D6 or CYP3A5 or CYP2C18 or CYP2E1 or CYP2J2 or CYP19A1 or CYP1B1 or CYP2C9 or CYP2C8 or CYP1A1 or CYP1A2 or CYP4B1 or CYP2U1 or CYP3A4 or CYP3A7 or CYP2C19 or CYP2S1 or CYP4F11 or CYP4Z1 or CYP4F12 or CYP4X1 or CYP4F8 or CYP2B6 or CYP2F1 or CYP2A13 or CYP2A7 or CYP2A6 or CYP3A7-CYP3A51P | 9694844
MAR01197 | 6,7-dihydro-12-epi-LTB4 + NADP+ ⇌ 6,7-dihydro-5-oxo-12-epi-LTB4 + H+ + NADPH | cytosol | - | - | -
MAR01200 | 5-oxo-12(S)-hydroxy-eicosa-(8E,10E,14Z)-trienoyl-CoA + AMP + PPi ⇌ 6,7-dihydro-5-oxo-12-epi-LTB4 + ATP + CoA | cytosol | 6.2.1.3 | ACSL4 or ACSBG1 or ACSL3 or ACSBG2 or SLC27A2 or ACSL1 or ACSL6 or ACSL5 or MEIKIN | 9784915
MAR01194 | 5-oxo-(6E)-12-epi-LTB4 + H+ + NADPH ⇌ 6,7-dihydro-5-oxo-12-epi-LTB4 + NADP+ | mitochondria | 1.14.14.1 | CYP3A43 or CYP2D6 or CYP3A5 or CYP2C18 or CYP2E1 or CYP2J2 or CYP19A1 or CYP1B1 or CYP2C9 or CYP2C8 or CYP1A1 or CYP1A2 or CYP4B1 or CYP2U1 or CYP3A4 or CYP3A7 or CYP2C19 or CYP2S1 or CYP4F11 or CYP4Z1 or CYP4F12 or CYP4X1 or CYP4F8 or CYP2B6 or CYP2F1 or CYP2A13 or CYP2A7 or CYP2A6 or CYP3A7-CYP3A51P | 9694844
MAR01198 | 6,7-dihydro-12-epi-LTB4 + NADP+ ⇌ 6,7-dihydro-5-oxo-12-epi-LTB4 + H+ + NADPH | mitochondria | - | - | -
MAR01201 | 5-oxo-12(S)-hydroxy-eicosa-(8E,10E,14Z)-trienoyl-CoA + AMP + PPi ⇌ 6,7-dihydro-5-oxo-12-epi-LTB4 + ATP + CoA | mitochondria | 6.2.1.3 | ACSL4 or ACSBG1 or ACSL3 or ACSBG2 or SLC27A2 or ACSL1 or ACSL6 or ACSL5 or MEIKIN | 9784915
MAR01195 | 5-oxo-(6E)-12-epi-LTB4 + H+ + NADPH ⇌ 6,7-dihydro-5-oxo-12-epi-LTB4 + NADP+ | endoplasmic reticulum | 1.14.14.1 | CYP3A43 or CYP2D6 or CYP3A5 or CYP2C18 or CYP2E1 or CYP2J2 or CYP19A1 or CYP1B1 or CYP2C9 or CYP2C8 or CYP1A1 or CYP1A2 or CYP4B1 or CYP2U1 or CYP3A4 or CYP3A7 or CYP2C19 or CYP2S1 or CYP4F11 or CYP4Z1 or CYP4F12 or CYP4X1 or CYP4F8 or CYP2B6 or CYP2F1 or CYP2A13 or CYP2A7 or CYP2A6 or CYP3A7-CYP3A51P | 9694844
MAR01202 | 5-oxo-12(S)-hydroxy-eicosa-(8E,10E,14Z)-trienoyl-CoA + AMP + PPi ⇌ 6,7-dihydro-5-oxo-12-epi-LTB4 + ATP + CoA | endoplasmic reticulum | 6.2.1.3 | ACSL4 or ACSBG1 or ACSL3 or ACSBG2 or SLC27A2 or ACSL1 or ACSL6 or ACSL5 or MEIKIN | 9784915
MAR01196 | 5-oxo-(6E)-12-epi-LTB4 + H+ + NADPH ⇌ 6,7-dihydro-5-oxo-12-epi-LTB4 + NADP+ | peroxisome | 1.14.14.1 | CYP3A43 or CYP2D6 or CYP3A5 or CYP2C18 or CYP2E1 or CYP2J2 or CYP19A1 or CYP1B1 or CYP2C9 or CYP2C8 or CYP1A1 or CYP1A2 or CYP4B1 or CYP2U1 or CYP3A4 or CYP3A7 or CYP2C19 or CYP2S1 or CYP4F11 or CYP4Z1 or CYP4F12 or CYP4X1 or CYP4F8 or CYP2B6 or CYP2F1 or CYP2A13 or CYP2A7 or CYP2A6 or CYP3A7-CYP3A51P | 9694844
MAR01199 | 6,7-dihydro-12-epi-LTB4 + NADP+ ⇌ 6,7-dihydro-5-oxo-12-epi-LTB4 + H+ + NADPH | peroxisome | - | - | -
MAR01203 | 5-oxo-12(S)-hydroxy-eicosa-(8E,10E,14Z)-trienoyl-CoA + AMP + PPi ⇌ 6,7-dihydro-5-oxo-12-epi-LTB4 + ATP + CoA | peroxisome | 6.2.1.3 | ACSL4 or ACSBG1 or ACSL3 or ACSBG2 or SLC27A2 or ACSL1 or ACSL6 or ACSL5 or MEIKIN | 9784915
MAR01204 | 5-oxo-12(S)-hydroxy-eicosa-(8E,10E,14Z)-trienoyl-CoA + O2 → 5-oxo-12(S)-hydroxy-eicosa-(2E,8E,10E,14Z)-tetraenoyl-CoA + H2O2 | mitochondria | 1.3.3.6 | ACOX3 or ACOX1 | 7649996
MAR01206 | 5-oxo-12(S)-hydroxy-eicosa-(2E,8E,10E,14Z)-tetraenoyl-CoA + H2O → 3(S),12(S)-dihydroxy-5-oxo-eicosa-(8E,10E,14Z)-trienoyl-CoA | mitochondria | 4.2.1.17 | HADHA and EHHADH and ECHS1 | 7649996
MAR01208 | 3(S),12(S)-dihydroxy-5-oxo-eicosa-(8E,10E,14Z)-trienoyl-CoA + NAD+ → 3,5-dioxo-12(S)-hydroxy-eicosa-(8E,10E,14Z)-trienoyl-CoA + H+ + NADH | mitochondria | 1.1.1.35, 1.1.1.211 | HSD17B10 and HADHA and HADH | 7649996
MAR01210 | 3,5-dioxo-12(S)-hydroxy-eicosa-(8E,10E,14Z)-trienoyl-CoA + CoA → 3-oxo-10(S)-hydroxy-octadeca-(6E,8E,12Z)-trienoyl-CoA + acetyl-CoA | mitochondria | 2.3.1.16, 1.1.1.211 | HADHA and HADHB and ACAA2 | 7649996
MAR01212 | 3-oxo-10(S)-hydroxy-octadeca-(6E,8E,12Z)-trienoyl-CoA + H2O → 3-oxo-10(S)-hydroxy-octadeca-(6E,8E,12Z)-trienoate + CoA + H+ | mitochondria | 3.1.2.2 | ACOT7 or ACOT2 or BAAT or ACOT4 or ACOT1 or ACOT6 | 11673457
MAR01205 | 5-oxo-12(S)-hydroxy-eicosa-(8E,10E,14Z)-trienoyl-CoA + O2 → 5-oxo-12(S)-hydroxy-eicosa-(2E,8E,10E,14Z)-tetraenoyl-CoA + H2O2 | peroxisome | 1.3.3.6 | ACOX3 or ACOX1 | 7649996
MAR01207 | 5-oxo-12(S)-hydroxy-eicosa-(2E,8E,10E,14Z)-tetraenoyl-CoA + H2O → 3(S),12(S)-dihydroxy-5-oxo-eicosa-(8E,10E,14Z)-trienoyl-CoA | peroxisome | 4.2.1.17 | HADHA and EHHADH and ECI1 and ECI2 | 7649996
MAR01209 | 3(S),12(S)-dihydroxy-5-oxo-eicosa-(8E,10E,14Z)-trienoyl-CoA + NAD+ → 3,5-dioxo-12(S)-hydroxy-eicosa-(8E,10E,14Z)-trienoyl-CoA + H+ + NADH | peroxisome | 1.1.1.35, 1.1.1.211 | ACAA1 and EHHADH and HSD17B4 | 7649996
MAR01211 | 3,5-dioxo-12(S)-hydroxy-eicosa-(8E,10E,14Z)-trienoyl-CoA + CoA → 3-oxo-10(S)-hydroxy-octadeca-(6E,8E,12Z)-trienoyl-CoA + acetyl-CoA | peroxisome | 2.3.1.16 | ACAA1 and MYO5B | 7649996
MAR01213 | 3-oxo-10(S)-hydroxy-octadeca-(6E,8E,12Z)-trienoyl-CoA + H2O → 3-oxo-10(S)-hydroxy-octadeca-(6E,8E,12Z)-trienoate + CoA + H+ | peroxisome | 3.1.2.2 | ACOT7 or ACOT2 or BAAT or ACOT4 or ACOT1 or ACOT6 | 11673457
MAR01245 | 20-COOH-10,11-dihydro-LTB4 + NADP+ → 20-COOH-LTB4 + H+ + NADPH | mitochondria | 1.1.1.184 | DHRS4 or CBR1 or CBR3 | 9862787, 8847485 Closed in the default model.
MAR01247 | 20-COOH-LTB4 + CoA + FAD + H2O + NAD+ → 18-COOH-LTB4 + acetyl-CoA + FADH2 + H+ + NADH | mitochondria | - | - | -
MAR01249 | 20-COOH-LTB4 + ATP + CoA ⇌ 20-CoA-20-oxo-LTB4 + AMP + PPi | mitochondria | 6.2.1.3 | ACSL4 or ACSBG1 or ACSL3 or ACSBG2 or SLC27A2 or ACSL1 or ACSL6 or ACSL5 or MEIKIN | 9784915
MAR01253 | 20-CoA-20-oxo-LTB4 + O2 → (18E)-20-oxo-20-CoA-LTB4 + H2O2 | mitochondria | 1.3.3.6 | ACOX3 or ACOX1 | 12054595
MAR01255 | (18E)-20-oxo-20-CoA-LTB4 + H2O → 20-CoA-20-oxo-18r-hydroxy-LTB4 | mitochondria | 4.2.1.17 | HADHA and EHHADH and ECHS1 | 12054595
MAR01257 | 20-CoA-20-oxo-18r-hydroxy-LTB4 + NAD+ → 18,20-dioxo-20-CoA-LTB4 + H+ + NADH | mitochondria | 1.1.1.35, 1.1.1.211 | HSD17B10 and HADHA and HADH | 12054595
MAR01259 | 18,20-dioxo-20-CoA-LTB4 + CoA → 18-CoA-18-oxo-dinor-LTB4 + acetyl-CoA | mitochondria | 2.3.1.16, 1.1.1.211 | HADHA and HADHB and ACAA2 | 12054595
MAR01261 | 18-CoA-18-oxo-dinor-LTB4 + H2O → CoA + H+ + omega-carboxy-trinor-LTB4 | mitochondria | 3.1.2.2 | ACOT7 or ACOT2 or BAAT or ACOT4 or ACOT1 or ACOT6 | 11673457
MAR01246 | 20-COOH-10,11-dihydro-LTB4 + NADP+ → 20-COOH-LTB4 + H+ + NADPH | peroxisome | 1.1.1.184 | DHRS4 or CBR1 or CBR3 | 9862787, 8847485 Closed in the default model.
MAR01251 | 20-COOH-LTB4 + ATP + CoA ⇌ 20-CoA-20-oxo-LTB4 + AMP + PPi | peroxisome | 6.2.1.3 | ACSL4 or ACSBG1 or ACSL3 or ACSBG2 or SLC27A2 or ACSL1 or ACSL6 or ACSL5 or MEIKIN | 9784915
MAR01254 | 20-CoA-20-oxo-LTB4 + O2 → (18E)-20-oxo-20-CoA-LTB4 + H2O2 | peroxisome | 1.3.3.6 | ACOX3 or ACOX1 | 12054595
MAR01256 | (18E)-20-oxo-20-CoA-LTB4 + H2O → 20-CoA-20-oxo-18r-hydroxy-LTB4 | peroxisome | 4.2.1.17 | HADHA and EHHADH and ECI1 and ECI2 | 12054595
MAR01258 | 20-CoA-20-oxo-18r-hydroxy-LTB4 + NAD+ → 18,20-dioxo-20-CoA-LTB4 + H+ + NADH | peroxisome | 1.1.1.35, 1.1.1.211 | ACAA1 and EHHADH and HSD17B4 | 12054595
MAR01260 | 18,20-dioxo-20-CoA-LTB4 + CoA → 18-CoA-18-oxo-dinor-LTB4 + acetyl-CoA | peroxisome | 2.3.1.16 | ACAA1 and MYO5B | 12054595
MAR01262 | 18-CoA-18-oxo-dinor-LTB4 + H2O → CoA + H+ + omega-carboxy-trinor-LTB4 | peroxisome | 3.1.2.2 | ACOT7 or ACOT2 or BAAT or ACOT4 or ACOT1 or ACOT6 | 11673457
MAR01250 | 20-COOH-LTB4 + ATP + CoA → 20-CoA-20-oxo-LTB4 + AMP + PPi | endoplasmic reticulum | 6.2.1.3 | ACSL4 or ACSBG1 or ACSL3 or ACSBG2 or SLC27A2 or ACSL1 or ACSL6 or ACSL5 or MEIKIN | 9784915 Closed in the default model.
MAR01264 | 10,11-dihydro-LTB4-CoA + AMP + PPi → 10,11-dihydro-LTB4 + ATP + CoA | mitochondria | 6.2.1.3 | ACSL4 or ACSBG1 or ACSL3 or ACSBG2 or SLC27A2 or ACSL1 or ACSL6 or ACSL5 or MEIKIN | 9784915 Closed in the default model.
MAR01265 | 10,11-dihydro-LTB4-CoA + AMP + PPi → 10,11-dihydro-LTB4 + ATP + CoA | endoplasmic reticulum | 6.2.1.3 | ACSL4 or ACSBG1 or ACSL3 or ACSBG2 or SLC27A2 or ACSL1 or ACSL6 or ACSL5 or MEIKIN | 9784915 Closed in the default model.
MAR01235 | 10,11-dihydro-LTB4 + H+ + NADPH + O2 → 20-OH-10,11-dihydro-LTB4 + H2O + NADP+ | endoplasmic reticulum | 1.14.13.30 | CYP4F11 or CYP4F22 or CYP4F2 or CYP4F8 or CYP4F3 | 9862787, 8244977 Closed in the default model.
MAR01237 | 20-OH-10,11-dihydro-LTB4 + H+ + NADPH + O2 → 10,11-dihydro-20-dihydroxy-LTB4 + H2O + NADP+ | endoplasmic reticulum | 1.14.13.30 | CYP4F11 or CYP4F22 or CYP4F2 or CYP4F8 or CYP4F3 | 9862787, 8244977
MAR01239 | 10,11-dihydro-20-dihydroxy-LTB4 + H+ + NADPH + O2 → 10,11-dihydro-20-trihydroxy-LTB4 + H2O + NADP+ | endoplasmic reticulum | 1.14.13.30 | CYP4F11 or CYP4F22 or CYP4F2 or CYP4F8 or CYP4F3 | 9862787, 8244977
MAR01266 | 10,11-dihydro-LTB4-CoA + AMP + PPi → 10,11-dihydro-LTB4 + ATP + CoA | peroxisome | 6.2.1.3 | ACSL4 or ACSBG1 or ACSL3 or ACSBG2 or SLC27A2 or ACSL1 or ACSL6 or ACSL5 or MEIKIN | 9784915 Closed in the default model.
MAR01270 | 10,11-dihydro-LTB4-CoA + O2 → 5(S),12(R)-dihydroxy-eicosa-2,8-trans-6,14-cis-tetraenoyl-CoA + H2O2 | mitochondria | 1.3.3.6 | ACOX3 or ACOX1 | 11368003, 9862787
MAR01272 | 5(S),12(R)-dihydroxy-eicosa-2,8-trans-6,14-cis-tetraenoyl-CoA + H2O → 3(S),5(S),12(R)-trihydroxy-eicosa-8-trans-6,14-cis-trienoyl-CoA | mitochondria | 4.2.1.17 | HADHA and EHHADH and ECHS1 | 11368003, 9862787
MAR01274 | 3(S),5(S),12(R)-trihydroxy-eicosa-8-trans-6,14-cis-trienoyl-CoA + NAD+ → 3-oxo-5(S),12(R)-dihydroxy-eicosa-8-trans-6,14-cis-trienoyl-CoA + H+ + NADH | mitochondria | 1.1.1.35, 1.1.1.211 | HSD17B10 and HADHA and HADH | 11368003, 9862787
MAR01276 | 3-oxo-5(S),12(R)-dihydroxy-eicosa-8-trans-6,14-cis-trienoyl-CoA + CoA → 3(S),10(R)-OH-octadeca-6-trans-4,12-cis-trienoyl-CoA + acetyl-CoA | mitochondria | 2.3.1.16, 1.1.1.211 | HADHA and HADHB and ACAA2 | 9862787, 11368003
MAR01278 | 3(S),10(R)-OH-octadeca-6-trans-4,12-cis-trienoyl-CoA + H2O → 3(S),10(R)-OH-octadeca-6-trans-4,12-cis-trienoate + CoA + H+ | mitochondria | 3.1.2.2 | ACOT7 or ACOT2 or BAAT or ACOT4 or ACOT1 or ACOT6 | 11673457
MAR01271 | 10,11-dihydro-LTB4-CoA + O2 → 5(S),12(R)-dihydroxy-eicosa-2,8-trans-6,14-cis-tetraenoyl-CoA + H2O2 | peroxisome | 1.3.3.6 | ACOX3 or ACOX1 | 11368003, 9862787
MAR01273 | 5(S),12(R)-dihydroxy-eicosa-2,8-trans-6,14-cis-tetraenoyl-CoA + H2O → 3(S),5(S),12(R)-trihydroxy-eicosa-8-trans-6,14-cis-trienoyl-CoA | peroxisome | 4.2.1.17 | HADHA and EHHADH and ECI1 and ECI2 | 11368003, 9862787
MAR01275 | 3(S),5(S),12(R)-trihydroxy-eicosa-8-trans-6,14-cis-trienoyl-CoA + NAD+ → 3-oxo-5(S),12(R)-dihydroxy-eicosa-8-trans-6,14-cis-trienoyl-CoA + H+ + NADH | peroxisome | 1.1.1.35, 1.1.1.211 | ACAA1 and EHHADH and HSD17B4 | 11368003, 9862787
MAR01277 | 3-oxo-5(S),12(R)-dihydroxy-eicosa-8-trans-6,14-cis-trienoyl-CoA + CoA → 3(S),10(R)-OH-octadeca-6-trans-4,12-cis-trienoyl-CoA + acetyl-CoA | peroxisome | 2.3.1.16 | ACAA1 and MYO5B | 9862787, 11368003
MAR01279 | 3(S),10(R)-OH-octadeca-6-trans-4,12-cis-trienoyl-CoA + H2O → 3(S),10(R)-OH-octadeca-6-trans-4,12-cis-trienoate + CoA + H+ | peroxisome | 3.1.2.2 | ACOT7 or ACOT2 or BAAT or ACOT4 or ACOT1 or ACOT6 | 11673457
MAR01280 | 10,11-dihydro-12-epi-LTB4 + NADP+ → 10,11-dihydro-12-oxo-LTB4 + H+ + NADPH | cytosol | 1.1.1.184 | DHRS4 or CBR1 or CBR3 | - Closed in the default model.
MAR01281 | 10,11-dihydro-12-epi-LTB4 + NADP+ → 10,11-dihydro-12-oxo-LTB4 + H+ + NADPH | mitochondria | 1.1.1.184 | DHRS4 or CBR1 or CBR3 | - Closed in the default model.
MAR01287 | H+ + leukotriene E4 + NADPH + O2 → 20-hydroxy-LTE4 + H2O + NADP+ | peroxisome | 1.14.13.34 | - | 12054595
MAR01288 | 20-hydroxy-LTE4 + NAD+ → 20-oxo-LTE4 + H+ + NADH | peroxisome | 1.1.1.1 | ADHFE1 or ADH6 or ADH1A or ADH7 or ADH1B or ADH5 or ADH4 or ADH1C | 12054595
MAR01289 | 20-oxo-LTE4 + H2O + NAD+ → 20-COOH-LTE4 + 2 H+ + NADH | peroxisome | 1.2.1.3 | ALDH3A2 or ALDH2 or ALDH1B1 or ALDH9A1 or ALDH7A1 | 12054595
MAR01290 | 20-COOH-LTE4-CoA + AMP + PPi ⇌ 20-COOH-LTE4 + ATP + CoA | peroxisome | 6.2.1.3 | ACSL4 or ACSBG1 or ACSL3 or ACSBG2 or SLC27A2 or ACSL1 or ACSL6 or ACSL5 or MEIKIN | 9784915
MAR01291 | 20-COOH-LTE4-CoA + O2 → (18E)-20-oxo-20-CoA-LTE4 + H2O2 | peroxisome | 1.3.3.6 | ACOX3 or ACOX1 | 12054595
MAR01292 | (18E)-20-oxo-20-CoA-LTE4 + H2O → 18(R)-hydroxy-20-oxo-20-CoA-LTE4 | peroxisome | 4.2.1.17 | HADHA and EHHADH and ECI1 and ECI2 | 12054595
MAR01293 | 18(R)-hydroxy-20-oxo-20-CoA-LTE4 + NAD+ → 20-COOH-18-oxo-LTE4-CoA + H+ + NADH | peroxisome | 1.1.1.35, 1.1.1.211 | ACAA1 and EHHADH and HSD17B4 | 12054595, 12054595
MAR01294 | 20-COOH-18-oxo-LTE4-CoA + CoA → acetyl-CoA + omega-COOH-dinor-LTE4-CoA | peroxisome | 2.3.1.16 | ACAA1 and MYO5B | 12054595
MAR01295 | 18-COOH-LTE4 + CoA + H+ ⇌ H2O + omega-COOH-dinor-LTE4-CoA | peroxisome | 3.1.2.2 | ACOT7 or ACOT2 or BAAT or ACOT4 or ACOT1 or ACOT6 | 11673457
MAR01296 | O2 + omega-COOH-dinor-LTE4-CoA → 18-COOH-(16E)-dinor-LTE5-CoA + H2O2 | peroxisome | 1.3.3.6 | ACAA1 or ACOX3 or ACOX1 or ACOX2 | 12054595
MAR01297 | 18-COOH-(15E)-dinor-LTE4-CoA + NADP+ ⇌ 18-COOH-(16E)-dinor-LTE5-CoA + H+ + NADPH | peroxisome | 1.3.1.34 | DECR1 or DECR2 | 12054595
MAR01298 | 16e-18-oxo-18-CoA-dinor-LTE4 ⇌ 18-COOH-(15E)-dinor-LTE4-CoA | peroxisome | 5.3.3.8 | HADHA and EHHADH and ECI1 and ECI2 | 12054595
MAR01299 | 16e-18-oxo-18-CoA-dinor-LTE4 + H2O → 16(S)-hydroxy-18-oxo-18-CoA-LTE4 | peroxisome | 4.2.1.17 | HADHA and EHHADH and ECI1 and ECI2 | 12054595
MAR01300 | 16(S)-hydroxy-18-oxo-18-CoA-LTE4 + NAD+ → 16,18-oxo-18-CoA-dinor-LTE4 + H+ + NADH | peroxisome | 1.1.1.35, 1.1.1.211 | ACAA1 and EHHADH and HSD17B4 | 12054595, 12054595
MAR01301 | 16e-18-oxo-18-CoA-dinor-LTE4 + CoA + H2O → acetyl-CoA + 5 H+ + omega-COOH-tetranor-LTE3-CoA | peroxisome | 2.3.1.16 | ACAA1 and MYO5B | -
MAR01303 | 3 H+ + O2 + omega-COOH-tetranor-LTE3-CoA → (13E)-tetranor-16-oxo-16-CoA-LTE4 + H2O2 | peroxisome | 1.3.3.6 | ACOX3 or ACOX1 | -
MAR01304 | (13E)-tetranor-16-oxo-16-CoA-LTE4 + H2O → (13E)-tetranor-16-carboxy-LTE4 + CoA + H+ | peroxisome | 3.1.2.2 | ACOT7 or ACOT2 or BAAT or ACOT4 or ACOT1 or ACOT6 | 11673457